# Carbon metabolism - Borrelia afzelii (FLI)
KEGG pathway baf01200
Organism: Borrelia afzelii (FLI) (Prokaryotes > Bacteria > Spirochaetota > Borreliella)
Genes are placed on KEGG's reference pathway by orthology. The organism may not use every step.
Class: Pathway map

[Glycolysis, core module involving three-carbon compounds (module M00002, complete in this genome)]
Step 1: Glycerone phosphate <=> D-Glyceraldehyde 3-phosphate. D-Glyceraldehyde 3-phosphate <=> Glycerone phosphate (R01015, EC 5.3.1.1). Catalysed by triosephosphate isomerase (TIM): BAPKO_0055.
Step 2: D-Glyceraldehyde 3-phosphate <=> 3-Phospho-D-glyceroyl phosphate. D-Glyceraldehyde 3-phosphate + Orthophosphate + NAD+ <=> 3-Phospho-D-glyceroyl phosphate + NADH + H+ (R01061, EC 1.2.1.12). Catalysed by glyceraldehyde 3-phosphate dehydrogenase (phosphorylating): gap (BAPKO_0057).
Step 3: 3-Phospho-D-glyceroyl phosphate <=> 3-Phospho-D-glycerate. ATP + 3-Phospho-D-glycerate <=> ADP + 3-Phospho-D-glyceroyl phosphate (R01512, EC 2.7.2.3). Catalysed by phosphoglycerate kinase: pgk (BAPKO_0056).
Step 4: 3-Phospho-D-glycerate <=> 2-Phospho-D-glycerate. 2-Phospho-D-glycerate <=> 3-Phospho-D-glycerate (R01518, EC 5.4.2.11). Catalysed by 2,3-bisphosphoglycerate-dependent phosphoglycerate mutase: gpmA (BAPKO_0702).
Step 5: 2-Phospho-D-glycerate <=> Phosphoenolpyruvate. 2-Phospho-D-glycerate <=> Phosphoenolpyruvate + H2O (R00658, EC 4.2.1.11). Catalysed by enolase 1/2/3: eno (BAPKO_0346).
Step 6: Phosphoenolpyruvate => Pyruvate. ATP + Pyruvate <=> ADP + Phosphoenolpyruvate (R00200, EC 2.7.1.40). Catalysed by pyruvate kinase: pyk (BAPKO_0357).

[Pentose phosphate pathway, oxidative phase, glucose-6P => ribulose-5P (module M00006, complete in this genome)]
Step 1: beta-D-Glucose 6-phosphate => D-Glucono-1,5-lactone 6-phosphate. beta-D-Glucose 6-phosphate + NADP+ <=> D-Glucono-1,5-lactone 6-phosphate + NADPH + H+ (R02736, EC 1.1.1.363, 1.1.1.49). Catalysed by glucose-6-phosphate 1-dehydrogenase: zwf (BAPKO_0679). Alternatively: beta-D-Glucose 6-phosphate + NAD+ <=> D-Glucono-1,5-lactone 6-phosphate + NADH + H+ (R10907, EC 1.1.1.363). Catalysed by glucose-6-phosphate 1-dehydrogenase: zwf.
Step 2: D-Glucono-1,5-lactone 6-phosphate => 6-Phospho-D-gluconate. D-Glucono-1,5-lactone 6-phosphate + H2O <=> 6-Phospho-D-gluconate (R02035, EC 3.1.1.31). Catalysed by 6-phosphogluconolactonase: pgl (BAPKO_0230).
Step 3: 6-Phospho-D-gluconate => D-Ribulose 5-phosphate. 6-Phospho-D-gluconate + NADP+ <=> D-Ribulose 5-phosphate + CO2 + NADPH + H+ (R01528, EC 1.1.1.44). Catalysed by 6-phosphogluconate dehydrogenase: gnd (BAPKO_0590). Alternatively: 6-Phospho-D-gluconate + NAD+ <=> D-Ribulose 5-phosphate + CO2 + NADH + H+ (R10221, EC 1.1.1.343). Catalysed by 6-phosphogluconate dehydrogenase: gnd.

[Phosphate acetyltransferase-acetate kinase pathway, acetyl-CoA => acetate (module M00579, complete in this genome)]
Step 1: Acetyl-CoA <=> Acetyl phosphate. Acetyl-CoA + Orthophosphate <=> CoA + Acetyl phosphate (R00230, EC 2.3.1.8). Catalysed by phosphate acetyltransferase: pta (BAPKO_0620).
Step 2: Acetyl phosphate <=> Acetate. ATP + Acetate <=> ADP + Acetyl phosphate (R00315, EC 2.7.2.1). Catalysed by acetate kinase: ackA (BAPKO_0662).

[Glycolysis (Embden-Meyerhof pathway), glucose => pyruvate (module M00001, partly present)]
Step 1: alpha-D-Glucose => alpha-D-Glucose 6-phosphate. Reaction R01786 or R02189 or R09085. No gene is listed for this step.
Step 2: alpha-D-Glucose 6-phosphate <=> D-Fructose 6-phosphate (R13199, EC 5.3.1.9). Catalysed by glucose-6-phosphate isomerase: pgi (BAPKO_0774).
Step 3: D-Fructose 6-phosphate => D-Fructose 1,6-bisphosphate. ATP + D-Fructose 6-phosphate <=> ADP + D-Fructose 1,6-bisphosphate (R00756, EC 2.7.1.11). Catalysed by 6-phosphofructokinase 1: pfk (BAPKO_0771).
Step 4: D-Fructose 1,6-bisphosphate <=> Glycerone phosphate + D-Glyceraldehyde 3-phosphate (R01068, EC 4.1.2.13). Catalysed by fructose-bisphosphate aldolase, class II: fba (BAPKO_0467).
Step 5: Glycerone phosphate <=> D-Glyceraldehyde 3-phosphate. Reaction R01015 (BAPKO_0055), as in step 1 of module M00002.
Step 6: D-Glyceraldehyde 3-phosphate <=> 3-Phospho-D-glyceroyl phosphate. Reaction R01061 (gap), as in step 2 of module M00002.
Step 7: 3-Phospho-D-glyceroyl phosphate <=> 3-Phospho-D-glycerate. Reaction R01512 (pgk), as in step 3 of module M00002.
Step 8: 3-Phospho-D-glycerate <=> 2-Phospho-D-glycerate. Reaction R01518 (gpmA), as in step 4 of module M00002.
Step 9: 2-Phospho-D-glycerate <=> Phosphoenolpyruvate. Reaction R00658 (eno), as in step 5 of module M00002.
Step 10: Phosphoenolpyruvate => Pyruvate. Reaction R00200 (pyk), as in step 6 of module M00002.

[Further reactions]
- Acetoacetyl-CoA <=> Acetyl-CoA. 2 Acetyl-CoA <=> CoA + Acetoacetyl-CoA (R00238, EC 2.3.1.9). Catalysed by acetyl-CoA C-acetyltransferase: fadA (BAPKO_0110).
- D-Erythrose 4-phosphate + Glycerone phosphate => Sedoheptulose 1,7-bisphosphate. Sedoheptulose 1,7-bisphosphate <=> Glycerone phosphate + D-Erythrose 4-phosphate (R01829, EC 4.1.2.13). Catalysed by fructose-bisphosphate aldolase, class II: fba.
- D-Ribose 5-phosphate <=> D-Ribulose 5-phosphate (R01056, EC 5.3.1.6). Catalysed by ribose 5-phosphate isomerase A: rpi (BAPKO_0701).
- Glycine => L-Serine. 5,10-Methylenetetrahydrofolate + Glycine + H2O <=> Tetrahydrofolate + L-Serine (R00945, EC 2.1.2.1). Catalysed by glycine hydroxymethyltransferase: glyA (BAPKO_0634).
- 10-Formyltetrahydrofolate => 5,10-Methenyltetrahydrofolate. 5,10-Methenyltetrahydrofolate + H2O <=> 10-Formyltetrahydrofolate + H+ (R01655, EC 3.5.4.9). Catalysed by methylenetetrahydrofolate dehydrogenase (NADP+) / methenyltetrahydrofolate cyclohydrolase: folD (BAPKO_0025).
- 5,10-Methenyltetrahydrofolate => 5,10-Methylenetetrahydrofolate. 5,10-Methylenetetrahydrofolate + NADP+ <=> 5,10-Methenyltetrahydrofolate + NADPH (R01220, EC 1.5.1.5). Catalysed by methylenetetrahydrofolate dehydrogenase (NADP+) / methenyltetrahydrofolate cyclohydrolase: folD.
- D-Ribose 5-phosphate <=> 5-Phospho-alpha-D-ribose 1-diphosphate. ATP + D-Ribose 5-phosphate <=> AMP + 5-Phospho-alpha-D-ribose 1-diphosphate (R01049, EC 2.7.6.1). Catalysed by ribose-phosphate pyrophosphokinase: prs (BAPKO_0573).
- alpha-D-Glucose 6-phosphate <=> beta-D-Fructose 6-phosphate (R02740, EC 5.3.1.9). Catalysed by glucose-6-phosphate isomerase: pgi.

[Modules complete in this genome]
- Glycolysis, core module involving three-carbon compounds (M00002)
- PRPP biosynthesis, ribose-5P => PRPP (M00005)
- Pentose phosphate pathway, oxidative phase, glucose-6P => ribulose-5P (M00006)
- Phosphate acetyltransferase-acetate kinase pathway, acetyl-CoA => acetate (M00579)
